Reactions with no subsystem in an organism or community that the file does not name (part 2 of 17)
Subsystem of temp_beforeGIMME (diCenzo-Lab/011_2023_Soybean_FBA), a genome-scale metabolic model of an organism or community that the file does not name. It holds 2411 reactions and 8792 genes.

127. Leave_R_ALLYSINE-DEHYDROG-RXN_c
   Leave_ALLYSINE + Leave_NAD + Leave_WATER -> Leave_CPD-468 + Leave_NADH + 2 Leave_PROTON  (cytosol)

128. Leave_R_2-AMINOADIPATE-AMINOTRANSFERASE-RXN_c
   Leave_2-KETOGLUTARATE + Leave_CPD-468 -> Leave_2K-ADIPATE + Leave_GLT  (cytosol)

129. Leave_R_GLURS-RXN_c
   Leave_ATP + Leave_GLT-tRNAs + Leave_GLT + Leave_PROTON -> Leave_AMP + Leave_Charged-GLT-tRNAs + Leave_PPI  (cytosol)
   Genes: Leave_GN7V-66667 or Leave_GN7V-40866 or Leave_GN7V-41380 or Leave_GN7V-50443 or Leave_GN7V-52622 or Leave_GN7V-61448

130. Leave_R_2.7.1.90-RXN_c
   Leave_FRUCTOSE-6P + Leave_PPI -> Leave_FRUCTOSE-16-DIPHOSPHATE + Leave_PROTON + Leave_Pi  (cytosol)
   Genes: Leave_GN7V-41729 or Leave_GN7V-42592 or Leave_GN7V-43959 or Leave_GN7V-44369 or Leave_GN7V-51164 or Leave_GN7V-52282 or Leave_GN7V-52417 or Leave_GN7V-52437 or Leave_GN7V-54647 or Leave_GN7V-55758 or Leave_GN7V-55937 or Leave_GN7V-63268

131. Leave_R_F16ALDOLASE-RXN_c
   Leave_FRUCTOSE-16-DIPHOSPHATE -> Leave_DIHYDROXY-ACETONE-PHOSPHATE + Leave_GAP  (cytosol)
   Genes: Leave_GN7V-64230 or Leave_GN7V-58287 or Leave_GN7V-51992 or Leave_GN7V-61737 or Leave_GN7V-51502 or Leave_GN7V-56214 or Leave_GN7V-58257 or Leave_GN7V-50120 or Leave_GN7V-55582 or Leave_GN7V-48939 or Leave_GN7V-48629 or Leave_GN7V-52776 or Leave_GN7V-44396 or Leave_GN7V-52823 or Leave_GN7V-40724

132. Leave_R_1.2.1.9-RXN_c
   Leave_GAP + Leave_NADP + Leave_WATER -> Leave_G3P + Leave_NADPH + 2 Leave_PROTON  (cytosol)
   Genes: Leave_GN7V-40845 or Leave_GN7V-59457 or Leave_GN7V-59982

133. Leave_R_3-PHOSPHOGLYCERATE-PHOSPHATASE-RXN_c
   Leave_G3P + Leave_WATER -> Leave_GLYCERATE + Leave_Pi  (cytosol)
   Genes: Leave_GN7V-42958

134. Leave_R_GLYCERATE-DEHYDROGENASE-RXN_c
   Leave_GLYCERATE + Leave_NAD -> Leave_NADH + Leave_OH-PYR + Leave_PROTON  (cytosol)
   Genes: Leave_GN7V-52671 or Leave_GN7V-46541 or Leave_GN7V-65787 or Leave_GN7V-66173

135. Leave_R_ICOSANOYL-COA-SYNTHASE-RXN-NAD_c
   Leave_MALONYL-COA + 2 Leave_NADH + 3 Leave_PROTON + Leave_STEAROYL-COA -> Leave_CARBON-DIOXIDE + Leave_CO-A + Leave_CPD-9965 + 2 Leave_NAD + Leave_WATER  (cytosol)
   Genes: Leave_GN7V-52410 or Leave_GN7V-64364 or Leave_GN7V-62654 or Leave_GN7V-47295 or Leave_GN7V-63250 or Leave_GN7V-62192 or Leave_GN7V-44162 or Leave_GN7V-48266 or Leave_GN7V-54198 or Leave_GN7V-54131 or Leave_GN7V-40991 or Leave_GN7V-52669 or Leave_GN7V-43123 or Leave_GN7V-52953 or Leave_GN7V-58706

136. Leave_R_1.1.1.34-RXN_c
   Leave_CO-A + Leave_MEVALONATE + 2 Leave_NADP -> Leave_3-HYDROXY-3-METHYL-GLUTARYL-COA + 2 Leave_NADPH + 2 Leave_PROTON  (cytosol)
   Genes: Leave_GN7V-40990 or Leave_GN7V-42086 or Leave_GN7V-42849 or Leave_GN7V-46487 or Leave_GN7V-48396 or Leave_GN7V-55421 or Leave_GN7V-56510 or Leave_GN7V-57328

137. Leave_R_HYDROXYMETHYLGLUTARYL-COA-LYASE-RXN_c
   Leave_3-HYDROXY-3-METHYL-GLUTARYL-COA -> Leave_3-KETOBUTYRATE + Leave_ACETYL-COA  (cytosol)
   Genes: Leave_GN7V-45265 or Leave_GN7V-53645 or Leave_GN7V-56523 or Leave_GN7V-61095 or Leave_GN7V-62477

138. Leave_R_ACETYL-COA-ACETYLTRANSFER-RXN_c
   2 Leave_ACETYL-COA -> Leave_ACETOACETYL-COA + Leave_CO-A  (cytosol)
   Genes: Leave_GN7V-51440 or Leave_GN7V-48250 or Leave_GN7V-47291 or Leave_GN7V-40728

139. Leave_R_HYDROXYMETHYLGLUTARYL-COA-SYNTHASE-RXN_c
   Leave_ACETOACETYL-COA + Leave_ACETYL-COA + Leave_WATER -> Leave_3-HYDROXY-3-METHYL-GLUTARYL-COA + Leave_CO-A + Leave_PROTON  (cytosol)
   Genes: Leave_GN7V-65369 or Leave_GN7V-40939 or Leave_GN7V-46547 or Leave_GN7V-52676 or Leave_GN7V-54948 or Leave_GN7V-55225 or Leave_GN7V-55817

140. Leave_R_4-COUMARATE--COA-LIGASE-RXN_c
   Leave_ATP + Leave_CO-A + Leave_COUMARATE -> Leave_AMP + Leave_P-COUMAROYL-COA + Leave_PPI  (cytosol)
   Genes: Leave_GN7V-64294 or Leave_GN7V-64041 or Leave_GN7V-55874 or Leave_GN7V-56289 or Leave_GN7V-44532 or Leave_GN7V-62463 or Leave_GN7V-42736 or Leave_GN7V-47330 or Leave_GN7V-44586 or Leave_GN7V-54983 or Leave_GN7V-47573 or Leave_GN7V-46125 or Leave_GN7V-52216 or Leave_GN7V-50622 or Leave_GN7V-55463 or Leave_GN7V-50616 or Leave_GN7V-50615 or Leave_GN7V-62128 or Leave_GN7V-42917 or Leave_GN7V-42246 or Leave_GN7V-41835 or Leave_GN7V-53578 or Leave_GN7V-53269 or Leave_GN7V-59036 or Leave_GN7V-54556 or Leave_GN7V-64859

141. Leave_R_2.3.1.133-RXN_c
   Leave_P-COUMAROYL-COA + Leave_SHIKIMATE -> Leave_CO-A + Leave_CPD-412  (cytosol)
   Genes: Leave_GN7V-58092 or Leave_GN7V-57698 or Leave_GN7V-55372 or Leave_GN7V-50370 or Leave_GN7V-43990 or Leave_GN7V-64351 or Leave_GN7V-61876 or Leave_GN7V-49808 or Leave_GN7V-56075 or Leave_GN7V-55278 or Leave_GN7V-60590 or Leave_GN7V-42848 or Leave_GN7V-44519 or Leave_GN7V-53575 or Leave_GN7V-41728 or Leave_GN7V-41140 or Leave_GN7V-52180 or Leave_GN7V-63044 or Leave_GN7V-44942 or Leave_GN7V-56656 or Leave_GN7V-52217 or Leave_GN7V-44461 or Leave_GN7V-56294 or Leave_GN7V-43907 or Leave_GN7V-55858 or Leave_GN7V-49708 or Leave_GN7V-43366 or Leave_GN7V-42892 or Leave_GN7V-54892 or Leave_GN7V-63725 or Leave_GN7V-41725 or Leave_GN7V-47742 or Leave_GN7V-59236 or Leave_GN7V-61678 or Leave_GN7V-40812 or Leave_GN7V-40809 or Leave_GN7V-52789 or Leave_GN7V-52687 or Leave_GN7V-52645 or Leave_GN7V-64695 or Leave_GN7V-65136 or Leave_GN7V-65910

142. Leave_R_6.2.1.34-RXN_c
   Leave_ATP + Leave_CO-A + Leave_FERULIC-ACID -> Leave_AMP + Leave_FERULOYL-COA + Leave_PPI  (cytosol)
   Genes: Leave_GN7V-64294 or Leave_GN7V-64041 or Leave_GN7V-55874 or Leave_GN7V-56289 or Leave_GN7V-44532 or Leave_GN7V-62463 or Leave_GN7V-42736 or Leave_GN7V-47330

143. Leave_R_RXN-1106_c
   Leave_FERULOYL-COA + Leave_NADPH + Leave_PROTON -> Leave_CO-A + Leave_CONIFERYL-ALDEHYDE + Leave_NADP  (cytosol)
   Genes: Leave_GN7V-64188

144. Leave_R_RXN-12359_c
   Leave_ATP + Leave_CO-A + Leave_MALONATE -> Leave_AMP + Leave_MALONYL-COA + Leave_PPI  (cytosol)

145. Leave_R_ICOSANOYL-COA-SYNTHASE-RXN-NADP_c
   Leave_MALONYL-COA + 2 Leave_NADPH + 3 Leave_PROTON + Leave_STEAROYL-COA -> Leave_CARBON-DIOXIDE + Leave_CO-A + Leave_CPD-9965 + 2 Leave_NADP + Leave_WATER  (cytosol)
   Genes: Leave_GN7V-52410 or Leave_GN7V-64364 or Leave_GN7V-62654 or Leave_GN7V-47295 or Leave_GN7V-63250 or Leave_GN7V-62192 or Leave_GN7V-44162 or Leave_GN7V-48266 or Leave_GN7V-54198 or Leave_GN7V-54131 or Leave_GN7V-40991 or Leave_GN7V-52669 or Leave_GN7V-43123 or Leave_GN7V-52953 or Leave_GN7V-58706

146. Leave_R_RXN-2621_c
   Leave_CAFFEOYLSHIKIMATE + Leave_CO-A -> Leave_CAFFEOYL-COA + Leave_SHIKIMATE  (cytosol)
   Genes: Leave_GN7V-50252 or Leave_GN7V-49506 or Leave_GN7V-42143 or Leave_GN7V-65689 or Leave_GN7V-67106

147. Leave_R_RXN-9673_c
   Leave_ATP + Leave_CO-A + Leave_LINOLEIC_ACID -> Leave_AMP + Leave_CPD-18 + Leave_PPI  (cytosol)
   Genes: Leave_GN7V-51331 or Leave_GN7V-48028 or Leave_GN7V-52688 or Leave_GN7V-58343 or Leave_GN7V-57995 or Leave_GN7V-45792 or Leave_GN7V-61015 or Leave_GN7V-61007 or Leave_GN7V-63308 or Leave_GN7V-45248 or Leave_GN7V-40555 or Leave_GN7V-62471 or Leave_GN7V-57004 or Leave_GN7V-61622 or Leave_GN7V-43315 or Leave_GN7V-61192 or Leave_GN7V-48963 or Leave_GN7V-54956 or Leave_GN7V-54676 or Leave_GN7V-60843 or Leave_GN7V-47917 or Leave_GN7V-52733 or Leave_GN7V-46633 or Leave_GN7V-44901 or Leave_GN7V-61534 or Leave_GN7V-40702 or Leave_GN7V-64806

148. Leave_R_LINOLEOYL-RXN_c
   Leave_CPD-18 + Leave_WATER -> Leave_CO-A + Leave_LINOLEIC_ACID + Leave_PROTON  (cytosol)
   Genes: Leave_GN7V-55786 or Leave_GN7V-44109

149. Leave_R_Stearate_ACT_c
   Leave_ATP + Leave_CO-A + Leave_STEARIC_ACID -> Leave_AMP + Leave_PPI + Leave_STEAROYL-COA  (cytosol)

150. Leave_R_HYPOXANPRIBOSYLTRAN-RXN_c
   Leave_IMP + Leave_PPI -> Leave_HYPOXANTHINE + Leave_PRPP  (cytosol)
   Genes: Leave_GN7V-46076 or Leave_GN7V-51207

151. Leave_R_RXN-7682_c
   Leave_HYPOXANTHINE + Leave_NAD + Leave_WATER -> Leave_NADH + Leave_PROTON + Leave_XANTHINE  (cytosol)
   Genes: Leave_GN7V-50741 or Leave_GN7V-55842

152. Leave_R_RXN-12754_c
   Leave_NADH + Leave_WATER -> Leave_CPD0-2472  (cytosol)

153. Leave_R_RXN-12752_c
   Leave_CPD0-2472 -> Leave_CPD-653  (cytosol)
   Genes: Leave_GN7V-51722 or Leave_GN7V-65459

154. Leave_R_4.2.1.93-RXN_c
   Leave_ATP + Leave_CPD-653 -> Leave_ADP + Leave_NADH + Leave_PROTON + Leave_Pi  (cytosol)
   Genes: Leave_GN7V-65869 or Leave_GN7V-65879

155. Leave_R_RXN-13193-NAD_c
   Leave_CPD1F-130 + 2 Leave_NADH + 2 Leave_OXYGEN-MOLECULE + 2 Leave_PROTON -> Leave_CPD1F-133 + 2 Leave_NAD + 2 Leave_WATER  (cytosol)
   Genes: Leave_GN7V-65084 or Leave_GN7V-65254 or Leave_GN7V-64166 or Leave_GN7V-55112 or Leave_GN7V-52835 or Leave_GN7V-40637 or Leave_GN7V-42136 or Leave_GN7V-52084 or Leave_GN7V-52462 or Leave_GN7V-55376 or Leave_GN7V-55781 or Leave_GN7V-59812 or Leave_GN7V-62904

156. Leave_R_RXN-13185_c
   2 Leave_ASCORBATE + Leave_CPD1F-133 + 2 Leave_PROTON -> Leave_CPD1F-130 + 2 Leave_L-DEHYDRO-ASCORBATE + 2 Leave_WATER  (cytosol)
   Genes: Leave_GN7V-65985 or Leave_GN7V-66458 or Leave_GN7V-49579 or Leave_GN7V-62943

157. Leave_R_RXN-13193-NADP_c
   Leave_CPD1F-130 + 2 Leave_NADPH + 2 Leave_OXYGEN-MOLECULE + 2 Leave_PROTON -> Leave_CPD1F-133 + 2 Leave_NADP + 2 Leave_WATER  (cytosol)
   Genes: Leave_GN7V-65084 or Leave_GN7V-65254 or Leave_GN7V-64166 or Leave_GN7V-55112 or Leave_GN7V-52835 or Leave_GN7V-40637 or Leave_GN7V-42136 or Leave_GN7V-52084 or Leave_GN7V-52462 or Leave_GN7V-55376 or Leave_GN7V-55781 or Leave_GN7V-59812 or Leave_GN7V-62904

158. Leave_R_1.1.1.271-RXN_c
   Leave_CPD-13118 + Leave_NADP -> Leave_GDP-4-DEHYDRO-6-DEOXY-D-MANNOSE + Leave_NADPH + Leave_PROTON  (cytosol)
   Genes: Leave_GN7V-59843 or Leave_GN7V-61539

159. Leave_R_PROLINE-MULTI_c
   Leave_ATP + Leave_GLT + Leave_NADPH + Leave_PROTON -> Leave_ADP + Leave_L-GLUTAMATE_GAMMA-SEMIALDEHYDE + Leave_NADP + Leave_Pi  (cytosol)

160. Leave_R_1.5.1.8-RXN_c
   Leave_NADP + Leave_SACCHAROPINE + Leave_WATER -> Leave_2-KETOGLUTARATE + Leave_LYS + Leave_NADPH + Leave_PROTON  (cytosol)
   Genes: Leave_GN7V-48641 or Leave_GN7V-59155

161. Leave_R_ALANINE-AMINOTRANSFERASE-RXN_c
   Leave_2-KETOGLUTARATE + Leave_L-ALPHA-ALANINE -> Leave_GLT + Leave_PYRUVATE  (cytosol)
   Genes: Leave_GN7V-46060 or Leave_GN7V-51425 or Leave_GN7V-59124 or Leave_GN7V-53081 or Leave_GN7V-64082 or Leave_GN7V-42853

162. Leave_R_GLUTAMATE-DEHYDROGENASE-NADP+-RXN_c
   Leave_GLT + Leave_NADP + Leave_WATER -> Leave_2-KETOGLUTARATE + Leave_AMMONIUM + Leave_NADPH + Leave_PROTON  (cytosol)
   Genes: Leave_GN7V-43745 or Leave_GN7V-45912 or Leave_GN7V-50276 or Leave_GN7V-53809 or Leave_GN7V-63547 or Leave_GN7V-63988

163. Leave_R_ASPAMINOTRANS-RXN_c
   Leave_2-KETOGLUTARATE + Leave_L-ASPARTATE -> Leave_GLT + Leave_OXALACETIC_ACID  (cytosol)
   Genes: Leave_GN7V-55492 or Leave_GN7V-63780 or Leave_GN7V-48344 or Leave_GN7V-50509 or Leave_GN7V-62172 or Leave_GN7V-48800 or Leave_GN7V-43846 or Leave_GN7V-49869 or Leave_GN7V-49377 or Leave_GN7V-47897 or Leave_GN7V-47759 or Leave_GN7V-47635 or Leave_GN7V-61625 or Leave_GN7V-50050 or Leave_GN7V-42854 or Leave_GN7V-64674

164. Leave_R_GLUTAMINESYN-RXN_c
   Leave_AMMONIUM + Leave_ATP + Leave_GLT -> Leave_ADP + Leave_GLN + Leave_PROTON + Leave_Pi  (cytosol)
   Genes: Leave_GN7V-47920 or Leave_GN7V-50185 or Leave_GN7V-50283 or Leave_GN7V-53236 or Leave_GN7V-55666 or Leave_GN7V-56667 or Leave_GN7V-56833 or Leave_GN7V-56947 or Leave_GN7V-57534 or Leave_GN7V-60144 or Leave_GN7V-61211 or Leave_GN7V-61885 or Leave_GN7V-63540 or Leave_GN7V-63589

165. Leave_R_ASNSYNB-RXN_c
   Leave_ATP + Leave_GLN + Leave_L-ASPARTATE + Leave_WATER -> Leave_AMP + Leave_ASN + Leave_GLT + Leave_PPI + Leave_PROTON  (cytosol)
   Genes: Leave_GN7V-64627 or Leave_GN7V-65032 or Leave_GN7V-45656 or Leave_GN7V-47939 or Leave_GN7V-52289 or Leave_GN7V-53237 or Leave_GN7V-56809 or Leave_GN7V-60301 or Leave_GN7V-62859

166. Leave_R_ASPARAGHYD-RXN_c
   Leave_ASN + Leave_WATER -> Leave_AMMONIUM + Leave_L-ASPARTATE  (cytosol)
   Genes: Leave_GN7V-45075 or Leave_GN7V-50587 or Leave_GN7V-49592 or Leave_GN7V-55296 or Leave_GN7V-42716 or Leave_GN7V-53100 or Leave_GN7V-62762

167. Leave_R_GMP-SYN-NH3-RXN_c
   Leave_AMMONIUM + Leave_ATP + Leave_XANTHOSINE-5-PHOSPHATE -> Leave_AMP + Leave_GMP + Leave_PPI + 2 Leave_PROTON  (cytosol)

168. Leave_R_GUANYL-KIN-RXN_c
   Leave_ATP + Leave_GMP -> Leave_ADP + Leave_GDP  (cytosol)
   Genes: Leave_GN7V-66692 or Leave_GN7V-40631 or Leave_GN7V-50096 or Leave_GN7V-50294 or Leave_GN7V-50818 or Leave_GN7V-56129 or Leave_GN7V-56831

169. Leave_R_GDPKIN-RXN_c
   Leave_ATP + Leave_GDP -> Leave_ADP + Leave_GTP  (cytosol)
   Genes: Leave_GN7V-52215 or Leave_GN7V-56959

170. Leave_R_2.7.7.13-RXN_c
   Leave_GTP + Leave_MANNOSE-1P + Leave_PROTON -> Leave_GDP-MANNOSE + Leave_PPI  (cytosol)
   Genes: Leave_GN7V-42597 or Leave_GN7V-46438 or Leave_GN7V-47333 or Leave_GN7V-51872 or Leave_GN7V-54288 or Leave_GN7V-60421 or Leave_GN7V-60462 or Leave_GN7V-63757 or Leave_GN7V-64368

171. Leave_R_GDPMANDEHYDRA-RXN_c
   Leave_GDP-MANNOSE -> Leave_GDP-4-DEHYDRO-6-DEOXY-D-MANNOSE + Leave_WATER  (cytosol)
   Genes: Leave_GN7V-42885 or Leave_GN7V-49966

172. Leave_R_3-CH3-2-OXOBUTANOATE-OH-CH3-XFER-RXN_c
   Leave_2-KETO-ISOVALERATE + Leave_METHYLENE-THF + Leave_WATER -> Leave_2-DEHYDROPANTOATE + Leave_THF  (cytosol)
   Genes: Leave_GN7V-53644 or Leave_GN7V-55909 or Leave_GN7V-56312

173. Leave_R_3.1.3.74-RXN_c
   Leave_PYRIDOXAL_PHOSPHATE + Leave_WATER -> Leave_PYRIDOXAL + Leave_Pi  (cytosol)
   Genes: Leave_GN7V-64664 or Leave_GN7V-64792 or Leave_GN7V-64830 or Leave_GN7V-64856 or Leave_GN7V-65036 or Leave_GN7V-65099 or Leave_GN7V-65276 or Leave_GN7V-65544 or Leave_GN7V-65714 or Leave_GN7V-65716 or Leave_GN7V-66131 or Leave_GN7V-66426 or Leave_GN7V-66597 or Leave_GN7V-66619 or Leave_GN7V-66730 or Leave_GN7V-67069 or Leave_GN7V-67131 or Leave_GN7V-67228 or Leave_GN7V-67273

174. Leave_R_GAPOXNPHOSPHN-RXN_c
   Leave_GAP + Leave_NAD + Leave_Pi -> Leave_DPG + Leave_NADH + Leave_PROTON  (cytosol)
   Genes: Leave_GN7V-46171 or Leave_GN7V-44444 or Leave_GN7V-54075 or Leave_GN7V-57445 or Leave_GN7V-53553 or Leave_GN7V-66521 or Leave_GN7V-45370 or Leave_GN7V-47655 or Leave_GN7V-49632 or Leave_GN7V-51082 or Leave_GN7V-51273 or Leave_GN7V-56340 or Leave_GN7V-58526 or Leave_GN7V-58711 or Leave_GN7V-59014 or Leave_GN7V-60975

175. Leave_R_RXN-7978-NAD_c
   Leave_CPD1F-130 + Leave_NADH + Leave_OXYGEN-MOLECULE + Leave_PROTON -> Leave_CPD1F-131 + Leave_NAD + Leave_WATER  (cytosol)
   Genes: Leave_GN7V-65084 or Leave_GN7V-65254 or Leave_GN7V-40637 or Leave_GN7V-42136 or Leave_GN7V-52084 or Leave_GN7V-52462 or Leave_GN7V-52835 or Leave_GN7V-55112 or Leave_GN7V-55376 or Leave_GN7V-55781 or Leave_GN7V-59812 or Leave_GN7V-62904 or Leave_GN7V-64166

176. Leave_R_RXN-7979-NADP_c
   Leave_CPD1F-131 + Leave_NADPH + Leave_OXYGEN-MOLECULE + Leave_PROTON -> Leave_CPD1F-133 + Leave_NADP + Leave_WATER  (cytosol)
   Genes: Leave_GN7V-65084 or Leave_GN7V-65254 or Leave_GN7V-40637 or Leave_GN7V-42136 or Leave_GN7V-52084 or Leave_GN7V-52462 or Leave_GN7V-52835 or Leave_GN7V-55112 or Leave_GN7V-55376 or Leave_GN7V-55781 or Leave_GN7V-59812 or Leave_GN7V-62904 or Leave_GN7V-64166

177. Leave_R_2-DEHYDROPANTOATE-REDUCT-RXN_c
   Leave_L-PANTOATE + Leave_NADP -> Leave_2-DEHYDROPANTOATE + Leave_NADPH + Leave_PROTON  (cytosol)

178. Leave_R_RXN-1101_c
   Leave_NADPH + Leave_P-COUMAROYL-COA + Leave_PROTON -> Leave_CO-A + Leave_COUMARALDEHYDE + Leave_NADP  (cytosol)

179. Leave_R_FLAVONADPREDUCT-RXN_c
   Leave_NADP + Leave_PROTON + 2 Leave_Reduced-ferredoxins -> Leave_NADPH + 2 Leave_Oxidized-ferredoxins  (cytosol)
   Genes: Leave_GN7V-42256 or Leave_GN7V-51716 or Leave_GN7V-52078

180. Leave_R_RXN-1103_c
   Leave_COUMARATE + Leave_NADPH + Leave_OXYGEN-MOLECULE + Leave_PROTON -> Leave_CPD-676 + Leave_NADP + Leave_WATER  (cytosol)

181. Leave_R_RXN-1104_c
   Leave_CPD-676 + Leave_S-ADENOSYLMETHIONINE -> Leave_ADENOSYL-HOMO-CYS + Leave_FERULIC-ACID + Leave_PROTON  (cytosol)
   Genes: Leave_GN7V-52298 or Leave_GN7V-57677 or Leave_GN7V-51392 or Leave_GN7V-49472 or Leave_GN7V-59056 or Leave_GN7V-61268 or Leave_GN7V-49149 or Leave_GN7V-52711 or Leave_GN7V-47516 or Leave_GN7V-62489 or Leave_GN7V-63765 or Leave_GN7V-61761 or Leave_GN7V-49716 or Leave_GN7V-60969 or Leave_GN7V-56670

182. Leave_R_ALLANTOATE-DEIMINASE-RXN_c
   Leave_ALLANTOATE + 2 Leave_PROTON + Leave_WATER -> Leave_AMMONIUM + Leave_CARBON-DIOXIDE + Leave_CPD0-2298  (cytosol)
   Genes: Leave_GN7V-46847 or Leave_GN7V-54054

183. Leave_R_RXN-14325_c
   Leave_AMMONIUM + Leave_ATP + Leave_UTP -> Leave_ADP + Leave_CTP + 2 Leave_PROTON + Leave_Pi  (cytosol)

184. Leave_R_P-PANTOCYSLIG-RXN_c
   Leave_4-P-PANTOTHENATE + Leave_CTP + Leave_CYS -> Leave_CMP + Leave_PPI + Leave_PROTON + Leave_R-4-PHOSPHOPANTOTHENOYL-L-CYSTEINE  (cytosol)
   Genes: Leave_GN7V-48857 or Leave_GN7V-62868

185. Leave_R_CMPKI-RXN_c
   Leave_ATP + Leave_CMP -> Leave_ADP + Leave_CDP  (cytosol)
   Genes: Leave_GN7V-54701 or Leave_GN7V-57850

186. Leave_R_CDPKIN-RXN_c
   Leave_ATP + Leave_CDP -> Leave_ADP + Leave_CTP  (cytosol)
   Genes: Leave_GN7V-52215 or Leave_GN7V-45814 or Leave_GN7V-63860 or Leave_GN7V-56959

187. Leave_R_INORGPYROPHOSPHAT-RXN_c
   Leave_PPI + Leave_WATER -> Leave_PROTON + 2 Leave_Pi  (cytosol)
   Genes: Leave_GN7V-46444 or Leave_GN7V-49466 or Leave_GN7V-46090 or Leave_GN7V-64113 or Leave_GN7V-62885 or Leave_GN7V-45335 or Leave_GN7V-56475 or Leave_GN7V-59272 or Leave_GN7V-47792 or Leave_GN7V-47565 or Leave_GN7V-47076 or Leave_GN7V-53102 or Leave_GN7V-53619 or Leave_GN7V-65081 or Leave_GN7V-65632 or Leave_GN7V-66359 or Leave_GN7V-41666 or Leave_GN7V-42119 or Leave_GN7V-43763 or Leave_GN7V-45923 or Leave_GN7V-49114 or Leave_GN7V-49735 or Leave_GN7V-50412 or Leave_GN7V-51924 or Leave_GN7V-52041 or Leave_GN7V-52653 or Leave_GN7V-52861 or Leave_GN7V-54500 or Leave_GN7V-55259 or Leave_GN7V-55782 or Leave_GN7V-56148 or Leave_GN7V-56190 or Leave_GN7V-56434 or Leave_GN7V-58080 or Leave_GN7V-59401 or Leave_GN7V-59535 or Leave_GN7V-60217 or Leave_GN7V-60448 or Leave_GN7V-60665 or Leave_GN7V-61407 or Leave_GN7V-63272 or Leave_GN7V-64459

188. Leave_R_ARGDECARBOX-RXN_c
   Leave_ARG + Leave_PROTON -> Leave_AGMATHINE + Leave_CARBON-DIOXIDE  (cytosol)
   Genes: Leave_GN7V-43021 or Leave_GN7V-52890 or Leave_GN7V-57005

189. Leave_R_AGMATIN-RXN_c
   Leave_AGMATHINE + Leave_WATER -> Leave_PUTRESCINE + Leave_UREA  (cytosol)

190. Leave_R_PUTRESCINE-OXIDASE-RXN_c
   Leave_OXYGEN-MOLECULE + Leave_PUTRESCINE + Leave_WATER -> Leave_4-AMINO-BUTYRALDEHYDE + Leave_AMMONIUM + Leave_HYDROGEN-PEROXIDE  (cytosol)
   Genes: Leave_GN7V-52332 or Leave_GN7V-46177 or Leave_GN7V-54873

191. Leave_R_AMINOBUTDEHYDROG-RXN_c
   Leave_4-AMINO-BUTYRALDEHYDE + Leave_NAD + Leave_WATER -> Leave_4-AMINO-BUTYRATE + Leave_NADH + 2 Leave_PROTON  (cytosol)
   Genes: Leave_GN7V-64493 or Leave_GN7V-50376 or Leave_GN7V-48797

192. Leave_R_RXN-7979-NAD_c
   Leave_CPD1F-131 + Leave_NADH + Leave_OXYGEN-MOLECULE + Leave_PROTON -> Leave_CPD1F-133 + Leave_NAD + Leave_WATER  (cytosol)
   Genes: Leave_GN7V-65084 or Leave_GN7V-65254 or Leave_GN7V-40637 or Leave_GN7V-42136 or Leave_GN7V-52084 or Leave_GN7V-52462 or Leave_GN7V-52835 or Leave_GN7V-55112 or Leave_GN7V-55376 or Leave_GN7V-55781 or Leave_GN7V-59812 or Leave_GN7V-62904 or Leave_GN7V-64166

193. Leave_R_DTDPRHAMSYNTHMULTI-RXN_c
   Leave_DTDP-RHAMNOSE + Leave_NAD -> Leave_DTDP-DEOH-DEOXY-GLUCOSE + Leave_NADH + Leave_PROTON  (cytosol)
   Genes: Leave_GN7V-50085 or Leave_GN7V-49040 or Leave_GN7V-63844

194. Leave_R_ARGININE--TRNA-LIGASE-RXN_c
   Leave_ARG-tRNAs + Leave_ARG + Leave_ATP + Leave_PROTON -> Leave_AMP + Leave_Charged-ARG-tRNAs + Leave_PPI  (cytosol)
   Genes: Leave_GN7V-44795 or Leave_GN7V-44963 or Leave_GN7V-54401 or Leave_GN7V-59835 or Leave_GN7V-60250

195. Leave_R_MNXR144933
   Leave_CPD-14553 + Leave_PPI -> Leave_GALACTOSE-1P + 3 Leave_PROTON + Leave_UTP  (cytosol)

196. Leave_R_GALACTURIDYLYLTRANS-RXN_c
   Leave_CPD-12575 + Leave_GALACTOSE-1P -> Leave_CPD-14553 + Leave_GLC-1-P  (cytosol)

197. Leave_R_2.4.1.123-RXN_c
   Leave_CPD-14553 + Leave_MYO-INOSITOL -> Leave_CPD-458 + Leave_PROTON + Leave_UDP  (cytosol)
   Genes: Leave_GN7V-41491 or Leave_GN7V-54639 or Leave_GN7V-56099 or Leave_GN7V-57058 or Leave_GN7V-58483 or Leave_GN7V-62267 or Leave_G-9692

198. Leave_R_2.4.1.82-RXN_c
   Leave_CPD-458 + Leave_SUCROSE -> Leave_CPD-1099 + Leave_MYO-INOSITOL  (cytosol)
   Genes: Leave_GN7V-44713 or Leave_GN7V-56735 or Leave_GN7V-58657 or Leave_GN7V-54089 or Leave_GN7V-56545 or Leave_GN7V-55550 or Leave_GN7V-48268 or Leave_GN7V-53410 or Leave_GN7V-48532 or Leave_GN7V-53469 or Leave_GN7V-52423 or Leave_GN7V-60720 or Leave_GN7V-58740

199. Leave_R_RXN-8287_c
   2 Leave_CPD-1099 -> Leave_CPD-170 + Leave_SUCROSE  (cytosol)
   Genes: Leave_GN7V-57784 or Leave_GN7V-55092 or Leave_GN7V-53731 or Leave_GN7V-42003

200. Leave_R_RXN-8286_c
   2 Leave_CPD-170 -> Leave_CPD-1099 + Leave_CPD-8065  (cytosol)
   Genes: Leave_GN7V-57784 or Leave_GN7V-55092 or Leave_GN7V-53731 or Leave_GN7V-42003

201. Leave_R_Verbascose-Degradation_c
   Leave_CPD-8065 + Leave_WATER -> Leave_ALPHA-D-GALACTOSE + Leave_CPD-170  (cytosol)

202. Leave_R_GALACTOKIN-RXN_c
   Leave_ALPHA-D-GALACTOSE + Leave_ATP -> Leave_ADP + Leave_GALACTOSE-1P + Leave_PROTON  (cytosol)
   Genes: Leave_GN7V-56430 or Leave_GN7V-58281 or Leave_GN7V-58897

203. Leave_R_ASPARAGINE--TRNA-LIGASE-RXN_c
   Leave_ASN-tRNAs + Leave_ASN + Leave_ATP + Leave_PROTON -> Leave_AMP + Leave_Charged-ASN-tRNAs + Leave_PPI  (cytosol)
   Genes: Leave_GN7V-44784 or Leave_GN7V-46430 or Leave_GN7V-50064 or Leave_GN7V-50844 or Leave_GN7V-53892 or Leave_GN7V-56730 or Leave_GN7V-60809

204. Leave_R_ASPARTATE--TRNA-LIGASE-RXN_c
   Leave_ASP-tRNAs + Leave_ATP + Leave_L-ASPARTATE + Leave_PROTON -> Leave_AMP + Leave_Charged-ASP-tRNAs + Leave_PPI  (cytosol)
   Genes: Leave_GN7V-41292 or Leave_GN7V-41484 or Leave_GN7V-45004 or Leave_GN7V-53358

205. Leave_R_CYSTEINE--TRNA-LIGASE-RXN_c
   Leave_ATP + Leave_CYS-tRNAs + Leave_CYS + Leave_PROTON -> Leave_AMP + Leave_Charged-CYS-tRNAs + Leave_PPI  (cytosol)
   Genes: Leave_GN7V-43326 or Leave_GN7V-44131 or Leave_GN7V-44973 or Leave_GN7V-52360 or Leave_GN7V-55541

206. Leave_R_DCMP-DEAMINASE-RXN_c
   Leave_DCMP + Leave_PROTON + Leave_WATER -> Leave_AMMONIUM + Leave_DUMP  (cytosol)
   Genes: Leave_GN7V-48991 or Leave_GN7V-53292

207. Leave_R_FADSYN-RXN_c
   Leave_ATP + Leave_FMN + Leave_PROTON -> Leave_FAD + Leave_PPI  (cytosol)
   Genes: Leave_GN7V-49475 or Leave_GN7V-59117 or Leave_GN7V-61020 or Leave_GN7V-62896

208. Leave_R_GLUC1PURIDYLTRANS-RXN_c
   Leave_GLC-1-P + Leave_PROTON + Leave_UTP -> Leave_CPD-12575 + Leave_PPI  (cytosol)
   Genes: Leave_GN7V-64723 or Leave_GN7V-65436 or Leave_GN7V-65589 or Leave_GN7V-65596 or Leave_GN7V-66439 or Leave_GN7V-40817 or Leave_GN7V-45228 or Leave_GN7V-45456 or Leave_GN7V-47282 or Leave_GN7V-49374 or Leave_GN7V-50179 or Leave_GN7V-58655 or Leave_GN7V-58921 or Leave_GN7V-61156

209. Leave_R_SUCROSE-PHOSPHATE-SYNTHASE-RXN_c
   Leave_CPD-12575 + Leave_FRUCTOSE-6P -> Leave_PROTON + Leave_SUCROSE-6P + Leave_UDP  (cytosol)
   Genes: Leave_GN7V-41025 or Leave_GN7V-49679 or Leave_GN7V-51859 or Leave_GN7V-55512 or Leave_GN7V-56420 or Leave_GN7V-58914 or Leave_GN7V-60332

210. Leave_R_GLUTDECARBOX-RXN_c
   Leave_GLT + Leave_PROTON -> Leave_4-AMINO-BUTYRATE + Leave_CARBON-DIOXIDE  (cytosol)
   Genes: Leave_GN7V-47392 or Leave_GN7V-49994 or Leave_GN7V-51444 or Leave_GN7V-55649 or Leave_GN7V-57198 or Leave_GN7V-57590 or Leave_GN7V-59891 or Leave_GN7V-60531 or Leave_GN7V-62013 or Leave_GN7V-63409

211. Leave_R_GLYCINE--TRNA-LIGASE-RXN_c
   Leave_ATP + Leave_GLY-tRNAs + Leave_GLY + Leave_PROTON -> Leave_AMP + Leave_Charged-GLY-tRNAs + Leave_PPI  (cytosol)
   Genes: Leave_GN7V-50397 or Leave_GN7V-50708 or Leave_GN7V-51187 or Leave_GN7V-58389 or Leave_GN7V-62933

212. Leave_R_HISTIDINE--TRNA-LIGASE-RXN_c
   Leave_ATP + Leave_HIS-tRNAs + Leave_HIS + Leave_PROTON -> Leave_AMP + Leave_Charged-HIS-tRNAs + Leave_PPI  (cytosol)
   Genes: Leave_GN7V-66765 or Leave_GN7V-43783 or Leave_GN7V-44759 or Leave_GN7V-53710 or Leave_GN7V-60252

213. Leave_R_ISOLEUCINE--TRNA-LIGASE-RXN_c
   Leave_ATP + Leave_ILE-tRNAs + Leave_ILE + Leave_PROTON -> Leave_AMP + Leave_Charged-ILE-tRNAs + Leave_PPI  (cytosol)
   Genes: Leave_GN7V-48913 or Leave_GN7V-49916 or Leave_GN7V-58753

214. Leave_R_L-ASCORBATE-PEROXIDASE-RXN_c
   Leave_ASCORBATE + Leave_HYDROGEN-PEROXIDE + Leave_PROTON -> Leave_L-DEHYDRO-ASCORBATE + 2 Leave_WATER  (cytosol)
   Genes: Leave_GN7V-59729 or Leave_GN7V-41364

215. Leave_R_1.8.5.1-RXN_c
   2 Leave_GLUTATHIONE + Leave_L-DEHYDRO-ASCORBATE -> Leave_ASCORBATE + Leave_OXIDIZED-GLUTATHIONE + Leave_PROTON  (cytosol)
   Genes: Leave_GN7V-48942 or Leave_GN7V-52337 or Leave_GN7V-63623 or Leave_GN7V-64803 or Leave_GN7V-65178 or Leave_GN7V-65483 or Leave_GN7V-65850 or Leave_GN7V-65899 or Leave_GN7V-66048 or Leave_GN7V-66098 or Leave_GN7V-66117 or Leave_GN7V-66372 or Leave_GN7V-66404 or Leave_GN7V-66953 or Leave_GN7V-67173 or Leave_GN7V-63573

216. Leave_R_RXN-12440_c
   Leave_ASCORBATE + Leave_HYDROGEN-PEROXIDE + Leave_PROTON -> Leave_L-DEHYDRO-ASCORBATE + 2 Leave_WATER  (cytosol)
   Genes: Leave_GN7V-51371 or Leave_GN7V-66646 or Leave_GN7V-67004 or Leave_GN7V-66229 or Leave_GN7V-64993 or Leave_GN7V-57833 or Leave_GN7V-51428 or Leave_GN7V-51969 or Leave_GN7V-41889 or Leave_GN7V-53242 or Leave_GN7V-46867 or Leave_GN7V-66899 or Leave_GN7V-61834 or Leave_GN7V-41364 or Leave_GN7V-44035 or Leave_GN7V-59729 or Leave_GN7V-63811 or Leave_GN7V-56637

217. Leave_R_3.1.3.77-RXN_c
   Leave_CPD-8999 + Leave_WATER -> Leave_CPD-85 + Leave_PROTON + Leave_Pi  (cytosol)
   Genes: Leave_GN7V-65325 or Leave_GN7V-47253 or Leave_GN7V-59159 or Leave_GN7V-63574

218. Leave_R_R147-RXN_c
   Leave_CPD-85 + Leave_OXYGEN-MOLECULE -> Leave_CPD-479 + Leave_FORMATE + Leave_PROTON  (cytosol)
   Genes: Leave_GN7V-58414 or Leave_GN7V-62057 or Leave_GN7V-43457 or Leave_GN7V-46096 or Leave_GN7V-53498

219. Leave_R_LEUCINE--TRNA-LIGASE-RXN_c
   Leave_ATP + Leave_LEU-tRNAs + Leave_LEU + Leave_PROTON -> Leave_AMP + Leave_Charged-LEU-tRNAs + Leave_PPI  (cytosol)
   Genes: Leave_GN7V-41877 or Leave_GN7V-42788 or Leave_GN7V-50485 or Leave_GN7V-62679

220. Leave_R_LYSINE--TRNA-LIGASE-RXN_c
   Leave_ATP + Leave_LYS-tRNAs + Leave_LYS + Leave_PROTON -> Leave_AMP + Leave_Charged-LYS-tRNAs + Leave_PPI  (cytosol)
   Genes: Leave_GN7V-65711 or Leave_GN7V-42798 or Leave_GN7V-48695 or Leave_GN7V-49581 or Leave_GN7V-52649 or Leave_GN7V-54343 or Leave_GN7V-57604

221. Leave_R_MANNPGUANYLTRANGDP-RXN_c
   Leave_GDP + Leave_MANNOSE-1P + Leave_PROTON -> Leave_GDP-MANNOSE + Leave_Pi  (cytosol)
   Genes: Leave_GN7V-64368 or Leave_GN7V-42813 or Leave_GN7V-51872 or Leave_GN7V-60188 or Leave_GN7V-53871 or Leave_GN7V-53190

222. Leave_R_RXN-1882_c
   Leave_GDP-MANNOSE -> Leave_GDP-L-GALACTOSE  (cytosol)
   Genes: Leave_GN7V-41117 or Leave_GN7V-48922 or Leave_GN7V-53540 or Leave_GN7V-54869 or Leave_GN7V-61321

223. Leave_R_RXN4FS-12_c
   Leave_GDP-L-GALACTOSE + Leave_MANNOSE-1P -> Leave_CPDQT-4 + Leave_GDP-MANNOSE  (cytosol)
   Genes: Leave_GN7V-42813 or Leave_GN7V-60188 or Leave_GN7V-53871 or Leave_GN7V-53190

224. Leave_R_RXNQT-4142_c
   Leave_CPDQT-4 + Leave_WATER -> Leave_L-Galactopyranose + Leave_Pi  (cytosol)
   Genes: Leave_GN7V-62723 or Leave_GN7V-47104 or Leave_GN7V-55181 or Leave_GN7V-60803 or Leave_GN7V-41122

225. Leave_R_RXN-1884_c
   Leave_L-Galactopyranose + Leave_NAD -> Leave_CPD-330 + Leave_NADH + Leave_PROTON  (cytosol)
   Genes: Leave_GN7V-55812 or Leave_GN7V-60351

226. Leave_R_METHIONINE--TRNA-LIGASE-RXN_c
   Leave_ATP + Leave_MET-tRNAs + Leave_MET + Leave_PROTON -> Leave_AMP + Leave_Charged-MET-tRNAs + Leave_PPI  (cytosol)
   Genes: Leave_GN7V-44635 or Leave_GN7V-55823 or Leave_GN7V-43044 or Leave_GN7V-55328 or Leave_GN7V-57675 or Leave_GN7V-61768 or Leave_GN7V-63746

227. Leave_R_N-CARBAMOYLPUTRESCINE-AMIDASE-RXN_c
   Leave_CPD-597 + 2 Leave_PROTON + Leave_WATER -> Leave_AMMONIUM + Leave_CARBON-DIOXIDE + Leave_PUTRESCINE  (cytosol)
   Genes: Leave_GN7V-55919 or Leave_GN7V-60749 or Leave_GN7V-63735

228. Leave_R_SPERMIDINESYN-RXN_c
   Leave_PUTRESCINE + Leave_S-ADENOSYLMETHIONINAMINE -> Leave_5-METHYLTHIOADENOSINE + Leave_PROTON + Leave_SPERMIDINE  (cytosol)
   Genes: Leave_GN7V-65308 or Leave_GN7V-65683 or Leave_GN7V-41413 or Leave_GN7V-42307 or Leave_GN7V-42559 or Leave_GN7V-44195 or Leave_GN7V-48090 or Leave_GN7V-48134 or Leave_GN7V-49302 or Leave_GN7V-51363 or Leave_GN7V-52730 or Leave_GN7V-53492 or Leave_GN7V-56283 or Leave_GN7V-57492 or Leave_GN7V-58551 or Leave_GN7V-62656

229. Leave_R_METHYLTHIOADENOSINE-NUCLEOSIDASE-RXN_c
   Leave_5-METHYLTHIOADENOSINE + Leave_WATER -> Leave_ADENINE + Leave_CPD-560  (cytosol)
   Genes: Leave_GN7V-64960 or Leave_GN7V-67102 or Leave_GN7V-67172 or Leave_GN7V-67238 or Leave_GN7V-53658 or Leave_GN7V-59527 or Leave_GN7V-60132 or Leave_GN7V-60220

230. Leave_R_5-METHYLTHIORIBOSE-KINASE-RXN_c
   Leave_ATP + Leave_CPD-560 -> Leave_ADP + Leave_CPD-444 + Leave_PROTON  (cytosol)
   Genes: Leave_GN7V-45356 or Leave_GN7V-53703 or Leave_GN7V-55632

231. Leave_R_5.3.1.23-RXN_c
   Leave_CPD-444 -> Leave_CPD-1063  (cytosol)
   Genes: Leave_GN7V-53707 or Leave_GN7V-54491

232. Leave_R_R145-RXN_c
   Leave_CPD-1063 -> Leave_CPD-8999 + Leave_WATER  (cytosol)
   Genes: Leave_GN7V-63574 or Leave_GN7V-47253 or Leave_GN7V-59159 or Leave_GN7V-65325 or Leave_GN7V-67186

233. Leave_R_6PGLUCONOLACT-RXN_c
   Leave_D-6-P-GLUCONO-DELTA-LACTONE + Leave_WATER -> Leave_CPD-2961 + Leave_PROTON  (cytosol)
   Genes: Leave_GN7V-43815 or Leave_GN7V-46258 or Leave_GN7V-53560 or Leave_GN7V-59532 or Leave_GN7V-60776 or Leave_GN7V-63712

234. Leave_R_RXN-9952_c
   Leave_CPD-2961 + Leave_NADP -> Leave_CARBON-DIOXIDE + Leave_NADPH + Leave_RIBULOSE-5P  (cytosol)
   Genes: Leave_GN7V-49806 or Leave_GN7V-62523 or Leave_GN7V-52307 or Leave_GN7V-43181 or Leave_GN7V-41617

235. Leave_R_RXN-1142_c
   Leave_CONIFERYL-ALDEHYDE + Leave_NADPH + Leave_OXYGEN-MOLECULE + Leave_PROTON -> Leave_5-HYDROXY-CONIFERALDEHYDE + Leave_NADP + Leave_WATER  (cytosol)
   Genes: Leave_GN7V-58822 or Leave_GN7V-50977 or Leave_GN7V-59826 or Leave_GN7V-62059 or Leave_GN7V-51657 or Leave_GN7V-62403 or Leave_GN7V-55351 or Leave_GN7V-53872 or Leave_GN7V-49962 or Leave_GN7V-50513

236. Leave_R_RXN-1143_c
   Leave_5-HYDROXY-CONIFERALDEHYDE + Leave_S-ADENOSYLMETHIONINE -> Leave_ADENOSYL-HOMO-CYS + Leave_PROTON + Leave_SINAPALDEHYDE  (cytosol)

237. Leave_R_P-PANTOCYSDECARB-RXN_c
   Leave_PROTON + Leave_R-4-PHOSPHOPANTOTHENOYL-L-CYSTEINE -> Leave_CARBON-DIOXIDE + Leave_PANTETHEINE-P  (cytosol)
   Genes: Leave_GN7V-49661 or Leave_GN7V-49902 or Leave_GN7V-51495 or Leave_GN7V-52287 or Leave_GN7V-53775 or Leave_GN7V-54281 or Leave_GN7V-57339 or Leave_GN7V-58019 or Leave_GN7V-63122

238. Leave_R_PANTEPADENYLYLTRAN-RXN_c
   Leave_ATP + Leave_PANTETHEINE-P + Leave_PROTON -> Leave_DEPHOSPHO-COA + Leave_PPI  (cytosol)
   Genes: Leave_GN7V-40612 or Leave_GN7V-48889

239. Leave_R_DEPHOSPHOCOAKIN-RXN_c
   Leave_ATP + Leave_DEPHOSPHO-COA -> Leave_ADP + Leave_CO-A + Leave_PROTON  (cytosol)
   Genes: Leave_GN7V-64202 or Leave_GN7V-46465 or Leave_GN7V-59842

240. Leave_R_PHENYLALANINE--TRNA-LIGASE-RXN_c
   Leave_ATP + Leave_PHE-tRNAs + Leave_PHE + Leave_PROTON -> Leave_AMP + Leave_Charged-PHE-tRNAs + Leave_PPI  (cytosol)
   Genes: Leave_GN7V-44048 or Leave_GN7V-49842 or Leave_GN7V-52330 or Leave_GN7V-53020 or Leave_GN7V-53098 or Leave_GN7V-53805 or Leave_GN7V-60526 or Leave_GN7V-61170 or Leave_GN7V-63865

241. Leave_R_PROLINE--TRNA-LIGASE-RXN_c
   Leave_ATP + Leave_PRO-tRNAs + Leave_PROTON + Leave_PRO -> Leave_AMP + Leave_Charged-PRO-tRNAs + Leave_PPI  (cytosol)
   Genes: Leave_GN7V-65681 or Leave_GN7V-66667 or Leave_GN7V-66917 or Leave_GN7V-40866 or Leave_GN7V-42689 or Leave_GN7V-48222 or Leave_GN7V-48878 or Leave_GN7V-62121

242. Leave_R_RIBOFLAVIN-SYN-RXN_c
   2 Leave_DIMETHYL-D-RIBITYL-LUMAZINE + Leave_PROTON -> Leave_AMINO-RIBOSYLAMINO-1H-3H-PYR-DIONE + Leave_RIBOFLAVIN  (cytosol)
   Genes: Leave_GN7V-47520

243. Leave_R_LUMAZINESYN-RXN_c
   Leave_AMINO-RIBOSYLAMINO-1H-3H-PYR-DIONE + Leave_DIHYDROXY-BUTANONE-P -> Leave_DIMETHYL-D-RIBITYL-LUMAZINE + Leave_PROTON + Leave_Pi + 2 Leave_WATER  (cytosol)
   Genes: Leave_GN7V-53471

244. Leave_R_RIBOFLAVINSYNDEAM-RXN_c
   Leave_DIAMINO-OH-PHOSPHORIBOSYLAMINO-PYR + Leave_PROTON + Leave_WATER -> Leave_AMMONIUM + Leave_CPD-602  (cytosol)
   Genes: Leave_GN7V-53103 or Leave_GN7V-55057

245. Leave_R_RXN-15123_c
   Leave_CPD-16013 + Leave_PROTON + Leave_WATER -> Leave_2-OXOBUTANOATE + Leave_AMMONIUM  (cytosol)

246. Leave_R_RXN-15127_c
   Leave_CPD-16015 + Leave_PROTON + Leave_WATER -> Leave_AMMONIUM + Leave_PYRUVATE  (cytosol)
   Genes: Leave_GN7V-64685 or Leave_GN7V-65708 or Leave_GN7V-65952 or Leave_GN7V-66224

247. Leave_R_PEPDEPHOS-RXN_c
   Leave_ATP + Leave_PYRUVATE -> Leave_ADP + Leave_PHOSPHO-ENOL-PYRUVATE + Leave_PROTON  (cytosol)
   Genes: Leave_GN7V-61371 or Leave_GN7V-45782 or Leave_GN7V-57101 or Leave_GN7V-60279 or Leave_GN7V-62821 or Leave_GN7V-56812 or Leave_GN7V-44387 or Leave_GN7V-55915 or Leave_GN7V-61721 or Leave_GN7V-49766 or Leave_GN7V-59270 or Leave_GN7V-43480 or Leave_GN7V-49119 or Leave_GN7V-61073 or Leave_GN7V-53913 or Leave_GN7V-48333 or Leave_GN7V-42312 or Leave_GN7V-60240 or Leave_GN7V-54240 or Leave_GN7V-53932 or Leave_GN7V-44234 or Leave_GN7V-47703 or Leave_GN7V-59698 or Leave_GN7V-47290 or Leave_GN7V-62456 or Leave_GN7V-41536 or Leave_GN7V-53109 or Leave_GN7V-52693 or Leave_GN7V-46462 or Leave_GN7V-66392 or Leave_GN7V-66640

248. Leave_R_PHOSPHOENOLPYRUVATE-PHOSPHATASE-RXN_c
   Leave_PHOSPHO-ENOL-PYRUVATE + Leave_WATER -> Leave_PYRUVATE + Leave_Pi  (cytosol)
   Genes: Leave_GN7V-49321 or Leave_GN7V-43544 or Leave_GN7V-42958 or Leave_GN7V-42150 or Leave_GN7V-46716 or Leave_GN7V-58640

249. Leave_R_RXN-6161_c
   Leave_PROTON + Leave_PYRUVATE -> Leave_ACETALD + Leave_CARBON-DIOXIDE  (cytosol)

250. Leave_R_RXN0-3962_c
   Leave_ACETALD + Leave_NADP + Leave_WATER -> Leave_ACET + Leave_NADPH + 2 Leave_PROTON  (cytosol)

251. Leave_R_RXN-2581_c
   Leave_CPD-412 + Leave_NADPH + Leave_OXYGEN-MOLECULE + Leave_PROTON -> Leave_CAFFEOYLSHIKIMATE + Leave_NADP + Leave_WATER  (cytosol)

252. Leave_R_GLU6PDEHYDROG-RXN_c
   Leave_GLC-6-P + Leave_NADP -> Leave_D-6-P-GLUCONO-DELTA-LACTONE + Leave_NADPH + Leave_PROTON  (cytosol)
   Genes: Leave_GN7V-45131 or Leave_GN7V-46335 or Leave_GN7V-47220 or Leave_GN7V-49684 or Leave_GN7V-53637 or Leave_GN7V-55001 or Leave_GN7V-57152 or Leave_GN7V-60757 or Leave_GN7V-61008 or Leave_GN7V-63790

253. Leave_R_RXN-3522_c
   2 Leave_CPD-318 + Leave_NADPH -> 2 Leave_ASCORBATE + Leave_NADP + Leave_PROTON  (cytosol)
   Genes: Leave_GN7V-44811 or Leave_GN7V-50498

254. Leave_R_RXN-15598_c
   Leave_ASCORBATE + Leave_IRON(III) -> Leave_CPD-318 + Leave_IRON(II)  (cytosol)
   Genes: Leave_GN7V-64707 or Leave_GN7V-64928 or Leave_GN7V-65229 or Leave_GN7V-65497 or Leave_GN7V-65854 or Leave_GN7V-65857 or Leave_GN7V-66020 or Leave_GN7V-66801 or Leave_GN7V-67016 or Leave_GN7V-67167 or Leave_GN7V-67188

255. Leave_R_RXN-12541_c
   2 Leave_IRON(II) + 2 Leave_OXYGEN-MOLECULE -> 2 Leave_IRON(III) + 2 Leave_SUPER-OXIDE  (cytosol)

256. Leave_R_SUPEROX-DISMUT-RXN_c
   2 Leave_PROTON + 2 Leave_SUPER-OXIDE -> Leave_HYDROGEN-PEROXIDE + Leave_OXYGEN-MOLECULE  (cytosol)
   Genes: Leave_GN7V-44609 or Leave_GN7V-45494 or Leave_GN7V-46596 or Leave_GN7V-47450 or Leave_GN7V-48220 or Leave_GN7V-53680 or Leave_GN7V-56310 or Leave_GN7V-56419 or Leave_GN7V-58175 or Leave_GN7V-59212 or Leave_GN7V-60028 or Leave_GN7V-60793 or Leave_GN7V-63353

257. Leave_R_RXN-3521_c
   2 Leave_ASCORBATE + Leave_HYDROGEN-PEROXIDE + 2 Leave_PROTON -> 2 Leave_CPD-318 + 2 Leave_WATER  (cytosol)
   Genes: Leave_GN7V-64993 or Leave_GN7V-66229 or Leave_GN7V-66646 or Leave_GN7V-66899 or Leave_GN7V-67004 or Leave_GN7V-41364 or Leave_GN7V-41889 or Leave_GN7V-44035 or Leave_GN7V-46867 or Leave_GN7V-51371 or Leave_GN7V-51428 or Leave_GN7V-51969 or Leave_GN7V-53242 or Leave_GN7V-56637 or Leave_GN7V-57833 or Leave_GN7V-59729 or Leave_GN7V-61834 or Leave_GN7V-63811

258. Leave_R_ACONITATEHYDR-RXN_c
   Leave_CIS-ACONITATE + Leave_WATER -> Leave_THREO-DS-ISO-CITRATE  (cytosol)
   Genes: Leave_GN7V-52038 or Leave_GN7V-58050 or Leave_GN7V-56776 or Leave_GN7V-60027 or Leave_GN7V-42623 or Leave_GN7V-55513 or Leave_GN7V-65505 or Leave_GN7V-65581 or Leave_GN7V-66543 or Leave_GN7V-66916 or Leave_GN7V-46281 or Leave_GN7V-54208 or Leave_GN7V-56050 or Leave_GN7V-58920